Porphyrin and chlorophyll metabolism in an organism or community that the file does not name
Subsystem of bin26.mdl (vicru93/Community-scale-metabolic-modelling-in-AD), a genome-scale metabolic model of an organism or community that the file does not name. It holds 18 reactions and 4 genes.
The model file names no subsystems; reactions are grouped by the subsystem or pathway that their identifiers have in BiGG, VMH, KEGG or MetaCyc, so a group may be only a fragment of its pathway.

1. ATP:cob(I)yrinic acid-a,c-diamide Cobeta-adenosyltransferase (rxn03535_c0), EC 2.5.1.17
   ATP + H+ + Cob(I)yrinate diamide -> Triphosphate + Adenosyl cobyrinate diamide  (cytosol)
   Genes: bin26.fa_assembly.RAST.CDS.1897_mRNA and bin26.fa_assembly.RAST.CDS.1897

2. [c0] (rxn42230_c0), EC 2.5.1.17
   2 ATP + Reduced-Flavoproteins + 2 Cbi(II) <-> 3 H+ + 2 Triphosphate + 2 Adenosyl cobinamide + Oxidized-Flavoproteins  (cytosol)
   Genes: bin26.fa_assembly.RAST.CDS.1897_mRNA and bin26.fa_assembly.RAST.CDS.1897

3. ATP:cob(I)alamin Co-beta-adenosyltransferase (rxn01084_c0), EC 2.5.1.17
   ATP + Cbl <-> Calomide + Triphosphate  (cytosol)
   Genes: bin26.fa_assembly.RAST.CDS.1897_mRNA and bin26.fa_assembly.RAST.CDS.1897

4. Adenosyl cobinamide kinase (rxn03536_c0), EC 2.7.1.156
   ATP + Adenosyl cobinamide -> Adenosyl cobinamide phosphate + ADP + H+  (cytosol)

5. Adenosyl cobinamide phosphate guanyltransferase (rxn03537_c0), EC 2.7.7.62
   GTP + Adenosyl cobinamide phosphate -> Adenosylcobinamide-GDP + PPi + H+  (cytosol)

6. Adenosylcobalamin 5'-phosphate synthase (rxn03538_c0), EC 2.7.8.26
   alpha-Ribazole + Adenosylcobinamide-GDP -> H+ + GMP + Calomide  (cytosol)

7. ATP:cobinamide Cobeta-adenosyltransferase (rxn05029_c0), EC 2.5.1.17
   ATP + H+ + Cobinamide -> Triphosphate + Adenosyl cobinamide  (cytosol)
   Genes: bin26.fa_assembly.RAST.CDS.1897_mRNA and bin26.fa_assembly.RAST.CDS.1897

8. 5-aminolevulinate hydro-lyase (adding 5-aminolevulinate and cyclizing; porphobilinogen-forming) (rxn00029_c0), EC 4.2.1.24
   2 5-Aminolevulinate -> 2 H2O + H+ + Porphobilinogen  (cytosol)

9. porphobilinogen:(4-[2-carboxyethyl]-3-[carboxymethyl]pyrrol-2-yl)methyltransferase (hydrolysing) (rxn00060_c0), EC 4.3.1.8, 2.5.1.61
   4 Porphobilinogen + H2O -> 4 NH3 + Hydroxymethylbilane  (cytosol)

10. Hydroxymethylbilane hydro-lyase(cyclizing) (rxn02264_c0), EC 4.2.1.75
   Hydroxymethylbilane <-> H2O + UroporphyrinogenIII  (cytosol)
   Genes: bin26.fa_assembly.RAST.CDS.1368_mRNA and bin26.fa_assembly.RAST.CDS.1368

11. S-Adenosyl-L-methionine:uroporphyrin-III C-methyltransferase (rxn02287_c0), EC 2.1.1.107
   2 S-Adenosyl-L-methionine + UroporphyrinogenIII -> 2 S-Adenosyl-homocysteine + H+ + Precorrin 2  (cytosol)

12. S-Adenosyl-L-methionine:uroporphyrin-III C-methyltransferase (rxn02774_c0), EC 1.3.1.76
   Precorrin 2 + NAD -> Sirohydrochlorin + NADH + 2 H+  (cytosol)

13. S-Adenosyl-L-methionine:uroporphyrin-III C-methyltransferase (rxn02056_c0), EC 4.99.1.4
   Sirohydrochlorin + Fe2+ -> 2 H+ + Siroheme  (cytosol)

14. Uroporphyrinogen-III carboxy-lyase (rxn02288_c0), EC 4.1.1.37
   4 H+ + UroporphyrinogenIII -> 4 CO2 + CoproporphyrinogenIII  (cytosol)

15. coproporphyrinogen-III:S-adenosyl-L-methionine oxidoreductase(decarboxylating) (rxn04704_c0), EC 1.3.99.22, 1.3.98.3
   CoproporphyrinogenIII + 2 S-Adenosyl-L-methionine -> 2 CO2 + 2 L-Methionine + ProtoporphyrinogenIX + 2 5'-Deoxyadenosine  (cytosol)

16. Nicotinate-nucleotide:dimethylbenzimidazole phospho-D-ribosyltransferase (rxn02897_c0), EC 2.4.2.21
   Nicotinate ribonucleotide + Dimethylbenzimidazole -> H+ + Niacin + alpha-Ribazole 5'-phosphate  (cytosol)

17. alpha-ribazole 5-phosphate phosphatase (rxn03150_c0), EC 3.1.3.73
   alpha-Ribazole 5'-phosphate + H2O -> alpha-Ribazole + Phosphate  (cytosol)

18. protoheme ferro-lyase (protoporphyrin-forming) (rxn00224_c0), EC 4.99.1.1
   Protoporphyrin + Fe2+ -> Heme + 2 H+  (cytosol)

Genes: bin26.fa_assembly.RAST.CDS.1368_mRNA, bin26.fa_assembly.RAST.CDS.1368, bin26.fa_assembly.RAST.CDS.1897_mRNA, bin26.fa_assembly.RAST.CDS.1897